One subsystem of 673548.0 (lanl/friendlyNets), a genome-scale metabolic model of Comamonas terrae: 14 reactions and 25 genes.
The model file names no subsystems; reactions are grouped by the subsystem or pathway that their identifiers have in BiGG, VMH, KEGG or MetaCyc, so a group may be only a fragment of its pathway.

1. Propanoyl-CoA:carbon-dioxide ligase (ADP-forming), EC 6.4.1.3
   ATP + Propionyl-CoA + H2CO3 -> D-methylmalonyl-CoA + ADP + Phosphate + H+  (cytosol)
   Genes: Cte04_RS20915 or Cte04_RS20905

2. Methylmalonyl-CoA epimerase, EC 5.1.99.1
   L-methylmalonyl-CoA <-> D-methylmalonyl-CoA  (cytosol)
   Genes: Cte04_RS20895

3. (2S,3S)-3-hydroxy-2-methylbutanoyl-CoA:NAD+ oxidoreductase, EC 1.1.1.178, 1.1.1.35
   2-methyl-3-hydroxy-butyryl-CoA + NAD <-> 2-Methylacetoacetyl-CoA + NADH + H+  (cytosol)
   Genes: Cte04_RS00860 or Cte04_RS10230

4. acetyl-CoA:propanoyl-CoA 2-C-acetyltransferase, EC 2.3.1.16, 2.3.1.9
   Acetyl-CoA + Propionyl-CoA <-> CoA + 2-Methylacetoacetyl-CoA  (cytosol)
   Genes: Cte04_RS07110 or Cte04_RS10235 or Cte04_RS00855 or Cte04_RS14430 or Cte04_RS15195 or Cte04_RS10025

5. (S)-3-Hydroxy-3-methylglutaryl-CoA hydro-lyase (trans-3-methylglutaconyl-CoA-forming), EC 4.2.1.18
   HMG-CoA <-> 3-Methylglutaconyl-CoA + H2O  (cytosol)
   Genes: Cte04_RS15105

6. L-Isoleucine:2-oxoglutarate aminotransferase, EC 2.6.1.42
   L-Isoleucine + 2-Oxoglutarate <-> 3MOP + L-Glutamate  (cytosol)
   Genes: Cte04_RS07610

7. L-Valine:2-oxoglutarate aminotransferase, EC 2.6.1.42, 2.6.1.6
   2-Oxoglutarate + L-Valine <-> L-Glutamate + 3-Methyl-2-oxobutanoate  (cytosol)
   Genes: Cte04_RS07610

8. L-Leucine:2-oxoglutarate aminotransferase, EC 2.6.1.42, 2.6.1.6, 2.6.1.67
   2-Oxoglutarate + L-Leucine <-> 4MOP + L-Glutamate  (cytosol)
   Genes: Cte04_RS07610

9. (S)-3-Hydroxyisobutyryl-CoA hydro-lyase, EC 4.2.1.17
   Methacrylyl-CoA + H2O <-> (S)-3-Hydroxyisobutyryl-CoA  (cytosol)
   Genes: Cte04_RS00860 or Cte04_RS10040 or Cte04_RS10230 or Cte04_RS00665 or Cte04_RS15460 or WP_066476246.1 or Cte04_RS10250 or Cte04_RS07290 or Cte04_RS09500

10. (2S,3S)-3-Hydroxy-2-methylbutanoyl-CoA hydro-liase, EC 4.2.1.17
   2-methyl-3-hydroxy-butyryl-CoA <-> H2O + Tiglyl-CoA  (cytosol)
   Genes: Cte04_RS00860 or Cte04_RS10040 or Cte04_RS10230 or Cte04_RS00665 or Cte04_RS15460 or WP_066476246.1 or Cte04_RS10250 or Cte04_RS07290 or Cte04_RS09500

11. 3-Methylbutanoyl-CoA:(acceptor) 2,3-oxidoreductase, EC 1.3.8.4, 1.3.99.10, 1.3.99.3
   Dimethylacryloyl-CoA + FADH2 -> Isovaleryl-CoA + FAD + H+  (cytosol)
   Genes: Cte04_RS15210

12. L-Alanine:3-oxopropanoate aminotransferase, EC 2.6.1.18
   L-Alanine + 3-Oxo-2-methylpropanoate <-> L-3-Amino-isobutyrate + Pyruvate  (cytosol)
   Genes: aptA

13. (R)-Methylmalonyl-CoA CoA-carbonylmutase, EC 5.4.99.2
   L-methylmalonyl-CoA <-> Succinyl-CoA  (cytosol)
   Genes: scpA

14. 3-Methylcrotonoyl-CoA:carbon-dioxide ligase (ADP-forming), EC 6.4.1.4
   ATP + H2CO3 + Dimethylacryloyl-CoA -> ADP + Phosphate + H+ + 3-Methylglutaconyl-CoA  (cytosol)
   Genes: Cte04_RS15095 or Cte04_RS15110

Genes: Cte04_RS20915, Cte04_RS20905, Cte04_RS00860, Cte04_RS10230, Cte04_RS15105, Cte04_RS07610, Cte04_RS10040, Cte04_RS00665, Cte04_RS15460, WP_066476246.1, Cte04_RS10250, Cte04_RS07290, Cte04_RS09500, Cte04_RS20895, Cte04_RS15210, aptA, scpA, Cte04_RS15095, Cte04_RS15110, Cte04_RS07110, Cte04_RS10235, Cte04_RS00855, Cte04_RS14430, Cte04_RS15195, Cte04_RS10025

Subsystem: Valine, leucine and isoleucine degradation